A KEGG organism pathway
Organism: Anoplopoma fimbria (sablefish) (Eukaryotes > Animals > Fishes > other Teleostei) (part 1 of 13)
Projected from a reference pathway through KEGG orthologs, so not all of it need apply to this organism.

## Reaction sequence 1
(1) Acetyl-[acyl-carrier protein] + Malonyl-[acyl-carrier protein] <=> Acetoacetyl-[acp]. Acetyl-[acyl-carrier protein] + Malonyl-[acyl-carrier protein] <=> Acetoacetyl-[acp] + CO2 + Acyl-carrier protein (R04355, EC 2.3.1.179, 2.3.1.85). Catalysed by fatty acid synthase, animal type: fasn (129093745); 3-oxoacyl-[acyl-carrier-protein] synthase II: oxsm (129097468).
(2) Acetoacetyl-[acp] <=> (3R)-3-Hydroxybutanoyl-[acyl-carrier protein]. (3R)-3-Hydroxybutanoyl-[acyl-carrier protein] + NADP+ <=> Acetoacetyl-[acp] + NADPH + H+ (R04533, EC 2.3.1.85, 1.1.1.-). Catalysed by fatty acid synthase, animal type: fasn; carbonyl reductase 4 / 3-oxoacyl-[acyl-carrier protein] reductase beta subunit: cbr4 (129094997).
(3) (3R)-3-Hydroxybutanoyl-[acyl-carrier protein] <=> But-2-enoyl-[acyl-carrier protein]. (3R)-3-Hydroxybutanoyl-[acyl-carrier protein] <=> But-2-enoyl-[acyl-carrier protein] + H2O (R04428, EC 2.3.1.85, 4.2.1.-). Catalysed by fatty acid synthase, animal type: fasn; 3-hydroxyacyl-thioester dehydratase, animal type: 129106432.
(4) But-2-enoyl-[acyl-carrier protein] <=> Butyryl-[acp]. Butyryl-[acp] + NADP+ <=> But-2-enoyl-[acyl-carrier protein] + NADPH + H+ (R04430, EC 2.3.1.85, 1.3.1.-). Catalysed by fatty acid synthase, animal type: fasn; mitochondrial enoyl-[acyl-carrier protein] reductase / trans-2-enoyl-CoA reductase: mecr (129109080).
(5) Butyryl-[acp] + Malonyl-[acyl-carrier protein] <=> 3-Oxohexanoyl-[acp]. Butyryl-[acp] + Malonyl-[acyl-carrier protein] <=> 3-Oxohexanoyl-[acp] + CO2 + Acyl-carrier protein (R04952, EC 2.3.1.179, 2.3.1.85). Catalysed by fatty acid synthase, animal type: fasn; 3-oxoacyl-[acyl-carrier-protein] synthase II: oxsm.
(6) 3-Oxohexanoyl-[acp] <=> (3R)-3-Hydroxyhexanoyl-[acyl-carrier protein]. (3R)-3-Hydroxyhexanoyl-[acyl-carrier protein] + NADP+ <=> 3-Oxohexanoyl-[acp] + NADPH + H+ (R04953, EC 2.3.1.85, 1.1.1.-). Catalysed by fatty acid synthase, animal type: fasn; carbonyl reductase 4 / 3-oxoacyl-[acyl-carrier protein] reductase beta subunit: cbr4.
(7) (3R)-3-Hydroxyhexanoyl-[acyl-carrier protein] <=> trans-Hex-2-enoyl-[acp]. (3R)-3-Hydroxyhexanoyl-[acyl-carrier protein] <=> trans-Hex-2-enoyl-[acp] + H2O (R04954, EC 2.3.1.85, 4.2.1.-). Catalysed by fatty acid synthase, animal type: fasn; 3-hydroxyacyl-thioester dehydratase, animal type: 129106432.
(8) trans-Hex-2-enoyl-[acp] <=> Hexanoyl-[acp]. Hexanoyl-[acp] + NADP+ <=> trans-Hex-2-enoyl-[acp] + NADPH + H+ (R04956, EC 2.3.1.85, 1.3.1.-). Catalysed by fatty acid synthase, animal type: fasn; mitochondrial enoyl-[acyl-carrier protein] reductase / trans-2-enoyl-CoA reductase: mecr.
(9) Hexanoyl-[acp] + Malonyl-[acyl-carrier protein] <=> 3-Oxooctanoyl-[acp]. Hexanoyl-[acp] + Malonyl-[acyl-carrier protein] <=> 3-Oxooctanoyl-[acp] + CO2 + Acyl-carrier protein (R04957, EC 2.3.1.179, 2.3.1.85). Catalysed by fatty acid synthase, animal type: fasn; 3-oxoacyl-[acyl-carrier-protein] synthase II: oxsm.
(10) 3-Oxooctanoyl-[acp] <=> (3R)-3-Hydroxyoctanoyl-[acyl-carrier protein]. (3R)-3-Hydroxyoctanoyl-[acyl-carrier protein] + NADP+ <=> 3-Oxooctanoyl-[acp] + NADPH + H+ (R04536, EC 2.3.1.85, 1.1.1.-). Catalysed by fatty acid synthase, animal type: fasn; carbonyl reductase 4 / 3-oxoacyl-[acyl-carrier protein] reductase beta subunit: cbr4.
(11) (3R)-3-Hydroxyoctanoyl-[acyl-carrier protein] <=> trans-Oct-2-enoyl-[acp]. (3R)-3-Hydroxyoctanoyl-[acyl-carrier protein] <=> trans-Oct-2-enoyl-[acp] + H2O (R04537, EC 2.3.1.85, 4.2.1.-). Catalysed by fatty acid synthase, animal type: fasn; 3-hydroxyacyl-thioester dehydratase, animal type: 129106432.
(12) trans-Oct-2-enoyl-[acp] <=> Octanoyl-[acp]. Octanoyl-[acp] + NADP+ <=> trans-Oct-2-enoyl-[acp] + NADPH + H+ (R04959, EC 2.3.1.85, 1.3.1.-). Catalysed by fatty acid synthase, animal type: fasn; mitochondrial enoyl-[acyl-carrier protein] reductase / trans-2-enoyl-CoA reductase: mecr.
(13) Octanoyl-[acp] + Malonyl-[acyl-carrier protein] <=> 3-Oxodecanoyl-[acp]. Octanoyl-[acp] + Malonyl-[acyl-carrier protein] <=> 3-Oxodecanoyl-[acp] + CO2 + Acyl-carrier protein (R04960, EC 2.3.1.179, 2.3.1.85). Catalysed by fatty acid synthase, animal type: fasn; 3-oxoacyl-[acyl-carrier-protein] synthase II: oxsm.
(14) 3-Oxodecanoyl-[acp] <=> (3R)-3-Hydroxydecanoyl-[acyl-carrier protein]. (3R)-3-Hydroxydecanoyl-[acyl-carrier protein] + NADP+ <=> 3-Oxodecanoyl-[acp] + NADPH (R04534, EC 2.3.1.85, 1.1.1.-). Catalysed by fatty acid synthase, animal type: fasn; carbonyl reductase 4 / 3-oxoacyl-[acyl-carrier protein] reductase beta subunit: cbr4.
(15) (3R)-3-Hydroxydecanoyl-[acyl-carrier protein] <=> trans-Dec-2-enoyl-[acp]. (3R)-3-Hydroxydecanoyl-[acyl-carrier protein] <=> trans-Dec-2-enoyl-[acp] + H2O (R04535, EC 2.3.1.85, 4.2.1.-). Catalysed by fatty acid synthase, animal type: fasn; 3-hydroxyacyl-thioester dehydratase, animal type: 129106432.
(16) trans-Dec-2-enoyl-[acp] <=> Decanoyl-[acp]. Decanoyl-[acp] + NADP+ <=> trans-Dec-2-enoyl-[acp] + NADPH + H+ (R04962, EC 2.3.1.85, 1.3.1.-). Catalysed by fatty acid synthase, animal type: fasn; mitochondrial enoyl-[acyl-carrier protein] reductase / trans-2-enoyl-CoA reductase: mecr.
(17) Decanoyl-[acp] + Malonyl-[acyl-carrier protein] <=> 3-Oxododecanoyl-[acp]. Decanoyl-[acp] + Malonyl-[acyl-carrier protein] <=> 3-Oxododecanoyl-[acp] + CO2 + Acyl-carrier protein (R04963, EC 2.3.1.179, 2.3.1.85). Catalysed by fatty acid synthase, animal type: fasn; 3-oxoacyl-[acyl-carrier-protein] synthase II: oxsm.
(18) 3-Oxododecanoyl-[acp] <=> (3R)-3-Hydroxydodecanoyl-[acyl-carrier protein]. (3R)-3-Hydroxydodecanoyl-[acyl-carrier protein] + NADP+ <=> 3-Oxododecanoyl-[acp] + NADPH + H+ (R04964, EC 2.3.1.85, 1.1.1.-). Catalysed by fatty acid synthase, animal type: fasn; carbonyl reductase 4 / 3-oxoacyl-[acyl-carrier protein] reductase beta subunit: cbr4.
(19) (3R)-3-Hydroxydodecanoyl-[acyl-carrier protein] <=> trans-Dodec-2-enoyl-[acp]. (3R)-3-Hydroxydodecanoyl-[acyl-carrier protein] <=> trans-Dodec-2-enoyl-[acp] + H2O (R04965, EC 2.3.1.85, 4.2.1.-). Catalysed by fatty acid synthase, animal type: fasn; 3-hydroxyacyl-thioester dehydratase, animal type: 129106432.
(20) trans-Dodec-2-enoyl-[acp] <=> Dodecanoyl-[acyl-carrier protein]. Dodecanoyl-[acyl-carrier protein] + NADP+ <=> trans-Dodec-2-enoyl-[acp] + NADPH + H+ (R04725, EC 2.3.1.85, 1.3.1.-). Catalysed by fatty acid synthase, animal type: fasn; mitochondrial enoyl-[acyl-carrier protein] reductase / trans-2-enoyl-CoA reductase: mecr.
(21) Dodecanoyl-[acyl-carrier protein] + Malonyl-[acyl-carrier protein] <=> 3-Oxotetradecanoyl-[acp]. Dodecanoyl-[acyl-carrier protein] + Malonyl-[acyl-carrier protein] <=> 3-Oxotetradecanoyl-[acp] + CO2 + Acyl-carrier protein (R04726, EC 2.3.1.179, 2.3.1.85). Catalysed by fatty acid synthase, animal type: fasn; 3-oxoacyl-[acyl-carrier-protein] synthase II: oxsm.
(22) 3-Oxotetradecanoyl-[acp] <=> (3R)-3-Hydroxytetradecanoyl-[acyl-carrier protein]. (3R)-3-Hydroxytetradecanoyl-[acyl-carrier protein] + NADP+ <=> 3-Oxotetradecanoyl-[acp] + NADPH + H+ (R04566, EC 2.3.1.85, 1.1.1.-). Catalysed by fatty acid synthase, animal type: fasn; carbonyl reductase 4 / 3-oxoacyl-[acyl-carrier protein] reductase beta subunit: cbr4.
(23) (3R)-3-Hydroxytetradecanoyl-[acyl-carrier protein] <=> trans-Tetradec-2-enoyl-[acp]. (3R)-3-Hydroxytetradecanoyl-[acyl-carrier protein] <=> trans-Tetradec-2-enoyl-[acp] + H2O (R04568, EC 2.3.1.85, 4.2.1.-). Catalysed by fatty acid synthase, animal type: fasn; 3-hydroxyacyl-thioester dehydratase, animal type: 129106432.
(24) trans-Tetradec-2-enoyl-[acp] <=> Tetradecanoyl-[acp]. Tetradecanoyl-[acp] + NADP+ <=> trans-Tetradec-2-enoyl-[acp] + NADPH + H+ (R04967, EC 2.3.1.85, 1.3.1.-). Catalysed by fatty acid synthase, animal type: fasn; mitochondrial enoyl-[acyl-carrier protein] reductase / trans-2-enoyl-CoA reductase: mecr.
(25) Tetradecanoyl-[acp] + Malonyl-[acyl-carrier protein] <=> 3-Oxohexadecanoyl-[acp]. Tetradecanoyl-[acp] + Malonyl-[acyl-carrier protein] <=> 3-Oxohexadecanoyl-[acp] + CO2 + Acyl-carrier protein (R04968, EC 2.3.1.179, 2.3.1.85). Catalysed by fatty acid synthase, animal type: fasn; 3-oxoacyl-[acyl-carrier-protein] synthase II: oxsm.
(26) 3-Oxohexadecanoyl-[acp] <=> (3R)-3-Hydroxypalmitoyl-[acyl-carrier protein]. (3R)-3-Hydroxypalmitoyl-[acyl-carrier protein] + NADP+ <=> 3-Oxohexadecanoyl-[acp] + NADPH + H+ (R04543, EC 2.3.1.85, 1.1.1.-). Catalysed by fatty acid synthase, animal type: fasn; carbonyl reductase 4 / 3-oxoacyl-[acyl-carrier protein] reductase beta subunit: cbr4.
(27) (3R)-3-Hydroxypalmitoyl-[acyl-carrier protein] <=> trans-Hexadec-2-enoyl-[acp]. (3R)-3-Hydroxypalmitoyl-[acyl-carrier protein] <=> trans-Hexadec-2-enoyl-[acp] + H2O (R04544, EC 2.3.1.85, 4.2.1.-). Catalysed by fatty acid synthase, animal type: fasn; 3-hydroxyacyl-thioester dehydratase, animal type: 129106432.
(28) trans-Hexadec-2-enoyl-[acp] <=> Hexadecanoyl-[acp]. Hexadecanoyl-[acp] + NADP+ <=> trans-Hexadec-2-enoyl-[acp] + NADPH + H+ (R04970, EC 2.3.1.85, 1.3.1.-). Catalysed by fatty acid synthase, animal type: fasn; mitochondrial enoyl-[acyl-carrier protein] reductase / trans-2-enoyl-CoA reductase: mecr.

## Reaction sequence 2
(1) Palmitoyl-CoA <=> trans-Hexadec-2-enoyl-CoA. Palmitoyl-CoA + FAD <=> trans-Hexadec-2-enoyl-CoA + FADH2 (R01279, EC 1.3.3.6, 1.3.8.7, 1.3.8.8, 1.3.8.9). Catalysed by acyl-CoA oxidase: acox3 (129093481), acox1 (129095458); acyl-CoA dehydrogenase: acadm (129111509); long-chain-acyl-CoA dehydrogenase: acadl (129111563); very long chain acyl-CoA dehydrogenase: acadvl (129093499).
(2) trans-Hexadec-2-enoyl-CoA <=> (S)-3-Hydroxyhexadecanoyl-CoA. (S)-3-Hydroxyhexadecanoyl-CoA <=> trans-Hexadec-2-enoyl-CoA + H2O (R04738, EC 4.2.1.17). Catalysed by enoyl-CoA hydratase: echs1 (129092376); enoyl-CoA hydratase / 3-hydroxyacyl-CoA dehydrogenase / 3,2-trans-enoyl-CoA isomerase: ehhadh (129104453); enoyl-CoA hydratase / long-chain 3-hydroxyacyl-CoA dehydrogenase: hadhab (129103799).
(3) (S)-3-Hydroxyhexadecanoyl-CoA <=> 3-Oxopalmitoyl-CoA. (S)-3-Hydroxyhexadecanoyl-CoA + NAD+ <=> 3-Oxopalmitoyl-CoA + NADH + H+ (R04737, EC 1.1.1.211, 1.1.1.35). Catalysed by 3-hydroxyacyl-CoA dehydrogenase: hadh (129095736); enoyl-CoA hydratase / 3-hydroxyacyl-CoA dehydrogenase / 3,2-trans-enoyl-CoA isomerase: ehhadh; enoyl-CoA hydratase / long-chain 3-hydroxyacyl-CoA dehydrogenase: hadhab.
(4) 3-Oxopalmitoyl-CoA <=> Tetradecanoyl-CoA + Acetyl-CoA. Tetradecanoyl-CoA + Acetyl-CoA <=> CoA + 3-Oxopalmitoyl-CoA (R03991, EC 2.3.1.16). Catalysed by acetyl-CoA acyltransferase 2: acaa2 (129101325); acetyl-CoA acyltransferase: hadhb (129107099); acetyl-CoA acyltransferase 1: acaa1 (129095981), 129116999.
(5) Tetradecanoyl-CoA <=> trans-Tetradec-2-enoyl-CoA. Tetradecanoyl-CoA + FAD <=> trans-Tetradec-2-enoyl-CoA + FADH2 (R03990, EC 1.3.3.6, 1.3.8.7, 1.3.8.8, 1.3.8.9). Catalysed by acyl-CoA oxidase: acox3, acox1; acyl-CoA dehydrogenase: acadm; long-chain-acyl-CoA dehydrogenase: acadl; very long chain acyl-CoA dehydrogenase: acadvl.
(6) trans-Tetradec-2-enoyl-CoA <=> (S)-3-Hydroxytetradecanoyl-CoA. (S)-3-Hydroxytetradecanoyl-CoA <=> trans-Tetradec-2-enoyl-CoA + H2O (R04740, EC 4.2.1.17). Catalysed by enoyl-CoA hydratase: echs1; enoyl-CoA hydratase / 3-hydroxyacyl-CoA dehydrogenase / 3,2-trans-enoyl-CoA isomerase: ehhadh; enoyl-CoA hydratase / long-chain 3-hydroxyacyl-CoA dehydrogenase: hadhab.
(7) (S)-3-Hydroxytetradecanoyl-CoA <=> 3-Oxotetradecanoyl-CoA. (S)-3-Hydroxytetradecanoyl-CoA + NAD+ <=> 3-Oxotetradecanoyl-CoA + NADH (R04739, EC 1.1.1.211, 1.1.1.35). Catalysed by 3-hydroxyacyl-CoA dehydrogenase: hadh; enoyl-CoA hydratase / 3-hydroxyacyl-CoA dehydrogenase / 3,2-trans-enoyl-CoA isomerase: ehhadh; enoyl-CoA hydratase / long-chain 3-hydroxyacyl-CoA dehydrogenase: hadhab.
(8) 3-Oxotetradecanoyl-CoA <=> Lauroyl-CoA + Acetyl-CoA. Lauroyl-CoA + Acetyl-CoA <=> CoA + 3-Oxotetradecanoyl-CoA (R03858, EC 2.3.1.16). Catalysed by acetyl-CoA acyltransferase 2: acaa2; acetyl-CoA acyltransferase: hadhb; acetyl-CoA acyltransferase 1: acaa1, 129116999.
(9) Lauroyl-CoA <=> 2-trans-Dodecenoyl-CoA. Lauroyl-CoA + FAD <=> 2-trans-Dodecenoyl-CoA + FADH2 (R03857, EC 1.3.3.6, 1.3.8.7, 1.3.8.8). Catalysed by acyl-CoA oxidase: acox3, acox1; acyl-CoA dehydrogenase: acadm; long-chain-acyl-CoA dehydrogenase: acadl.
(10) 2-trans-Dodecenoyl-CoA <=> (S)-3-Hydroxydodecanoyl-CoA. (S)-3-Hydroxydodecanoyl-CoA <=> 2-trans-Dodecenoyl-CoA + H2O (R04170, EC 4.2.1.17). Catalysed by enoyl-CoA hydratase: echs1; enoyl-CoA hydratase / 3-hydroxyacyl-CoA dehydrogenase / 3,2-trans-enoyl-CoA isomerase: ehhadh; enoyl-CoA hydratase / long-chain 3-hydroxyacyl-CoA dehydrogenase: hadhab.
(11) (S)-3-Hydroxydodecanoyl-CoA <=> 3-Oxododecanoyl-CoA. (S)-3-Hydroxydodecanoyl-CoA + NAD+ <=> 3-Oxododecanoyl-CoA + NADH + H+ (R04741, EC 1.1.1.211, 1.1.1.35). Catalysed by 3-hydroxyacyl-CoA dehydrogenase: hadh; enoyl-CoA hydratase / 3-hydroxyacyl-CoA dehydrogenase / 3,2-trans-enoyl-CoA isomerase: ehhadh; enoyl-CoA hydratase / long-chain 3-hydroxyacyl-CoA dehydrogenase: hadhab.
(12) 3-Oxododecanoyl-CoA <=> Decanoyl-CoA + Acetyl-CoA. Decanoyl-CoA + Acetyl-CoA <=> CoA + 3-Oxododecanoyl-CoA (R04742, EC 2.3.1.16). Catalysed by acetyl-CoA acyltransferase 2: acaa2; acetyl-CoA acyltransferase: hadhb; acetyl-CoA acyltransferase 1: acaa1, 129116999.
(13) Decanoyl-CoA <=> trans-Dec-2-enoyl-CoA. Decanoyl-CoA + FAD <=> trans-Dec-2-enoyl-CoA + FADH2 (R04754, EC 1.3.3.6, 1.3.8.7, 1.3.8.8). Catalysed by acyl-CoA oxidase: acox3, acox1; acyl-CoA dehydrogenase: acadm; long-chain-acyl-CoA dehydrogenase: acadl.
(14) trans-Dec-2-enoyl-CoA <=> (S)-Hydroxydecanoyl-CoA. (S)-Hydroxydecanoyl-CoA <=> trans-Dec-2-enoyl-CoA + H2O (R04744, EC 4.2.1.17). Catalysed by enoyl-CoA hydratase: echs1; enoyl-CoA hydratase / 3-hydroxyacyl-CoA dehydrogenase / 3,2-trans-enoyl-CoA isomerase: ehhadh; enoyl-CoA hydratase / long-chain 3-hydroxyacyl-CoA dehydrogenase: hadhab.
(15) (S)-Hydroxydecanoyl-CoA <=> 3-Oxodecanoyl-CoA. (S)-Hydroxydecanoyl-CoA + NAD+ <=> 3-Oxodecanoyl-CoA + NADH + H+ (R04743, EC 1.1.1.211, 1.1.1.35). Catalysed by 3-hydroxyacyl-CoA dehydrogenase: hadh; enoyl-CoA hydratase / 3-hydroxyacyl-CoA dehydrogenase / 3,2-trans-enoyl-CoA isomerase: ehhadh; enoyl-CoA hydratase / long-chain 3-hydroxyacyl-CoA dehydrogenase: hadhab.
(16) 3-Oxodecanoyl-CoA <=> Octanoyl-CoA + Acetyl-CoA. Octanoyl-CoA + Acetyl-CoA <=> CoA + 3-Oxodecanoyl-CoA (R03778, EC 2.3.1.16). Catalysed by acetyl-CoA acyltransferase 2: acaa2; acetyl-CoA acyltransferase: hadhb; acetyl-CoA acyltransferase 1: acaa1, 129116999.
(17) Octanoyl-CoA <=> trans-Oct-2-enoyl-CoA. Octanoyl-CoA + FAD <=> trans-Oct-2-enoyl-CoA + FADH2 (R03777, EC 1.3.3.6, 1.3.8.7, 1.3.8.8). Catalysed by acyl-CoA oxidase: acox3, acox1; acyl-CoA dehydrogenase: acadm; long-chain-acyl-CoA dehydrogenase: acadl.
(18) trans-Oct-2-enoyl-CoA <=> (S)-3-Hydroxyoctanoyl-CoA. (S)-3-Hydroxyoctanoyl-CoA <=> trans-Oct-2-enoyl-CoA + H2O (R04746, EC 4.2.1.17). Catalysed by enoyl-CoA hydratase: echs1; enoyl-CoA hydratase / 3-hydroxyacyl-CoA dehydrogenase / 3,2-trans-enoyl-CoA isomerase: ehhadh; enoyl-CoA hydratase / long-chain 3-hydroxyacyl-CoA dehydrogenase: hadhab.
(19) (S)-3-Hydroxyoctanoyl-CoA <=> 3-Oxooctanoyl-CoA. (S)-3-Hydroxyoctanoyl-CoA + NAD+ <=> 3-Oxooctanoyl-CoA + NADH + H+ (R04745, EC 1.1.1.211, 1.1.1.35). Catalysed by 3-hydroxyacyl-CoA dehydrogenase: hadh; enoyl-CoA hydratase / 3-hydroxyacyl-CoA dehydrogenase / 3,2-trans-enoyl-CoA isomerase: ehhadh; enoyl-CoA hydratase / long-chain 3-hydroxyacyl-CoA dehydrogenase: hadhab.
(20) 3-Oxooctanoyl-CoA <=> Hexanoyl-CoA + Acetyl-CoA. Hexanoyl-CoA + Acetyl-CoA <=> CoA + 3-Oxooctanoyl-CoA (R04747, EC 2.3.1.16). Catalysed by acetyl-CoA acyltransferase 2: acaa2; acetyl-CoA acyltransferase: hadhb; acetyl-CoA acyltransferase 1: acaa1, 129116999.
(21) Hexanoyl-CoA <=> trans-Hex-2-enoyl-CoA. Hexanoyl-CoA + FAD <=> trans-Hex-2-enoyl-CoA + FADH2 (R04751, EC 1.3.3.6, 1.3.8.1, 1.3.8.5, 1.3.8.7, 1.3.8.8). Catalysed by acyl-CoA oxidase: acox3, acox1; butyryl-CoA dehydrogenase: acads (129102348); acyl-CoA dehydrogenase: acadm; long-chain-acyl-CoA dehydrogenase: acadl; short-chain 2-methylacyl-CoA dehydrogenase: acadsb (129091309).
(22) trans-Hex-2-enoyl-CoA <=> (S)-Hydroxyhexanoyl-CoA. (S)-Hydroxyhexanoyl-CoA <=> trans-Hex-2-enoyl-CoA + H2O (R04749, EC 4.2.1.17). Catalysed by enoyl-CoA hydratase: echs1; enoyl-CoA hydratase / 3-hydroxyacyl-CoA dehydrogenase / 3,2-trans-enoyl-CoA isomerase: ehhadh; enoyl-CoA hydratase / long-chain 3-hydroxyacyl-CoA dehydrogenase: hadhab.
(23) (S)-Hydroxyhexanoyl-CoA <=> 3-Oxohexanoyl-CoA. (S)-Hydroxyhexanoyl-CoA + NAD+ <=> 3-Oxohexanoyl-CoA + NADH + H+ (R04748, EC 1.1.1.211, 1.1.1.35). Catalysed by 3-hydroxyacyl-CoA dehydrogenase: hadh; enoyl-CoA hydratase / 3-hydroxyacyl-CoA dehydrogenase / 3,2-trans-enoyl-CoA isomerase: ehhadh; enoyl-CoA hydratase / long-chain 3-hydroxyacyl-CoA dehydrogenase: hadhab.
(24) 3-Oxohexanoyl-CoA <=> Butanoyl-CoA + Acetyl-CoA. Acetyl-CoA + Butanoyl-CoA <=> CoA + 3-Oxohexanoyl-CoA (R01177, EC 2.3.1.16, 2.3.1.9). Catalysed by acetyl-CoA C-acetyltransferase: acat2 (129107152), acat1 (129113611); acetyl-CoA acyltransferase 2: acaa2; acetyl-CoA acyltransferase: hadhb; acetyl-CoA acyltransferase 1: acaa1, 129116999.
(25) Butanoyl-CoA <=> Crotonoyl-CoA. Butanoyl-CoA + FAD <=> FADH2 + Crotonoyl-CoA (R01175, EC 1.3.3.6, 1.3.8.1, 1.3.8.7). Catalysed by acyl-CoA oxidase: acox3, acox1; butyryl-CoA dehydrogenase: acads; acyl-CoA dehydrogenase: acadm; short-chain 2-methylacyl-CoA dehydrogenase: acadsb.
(26) Crotonoyl-CoA <=> (S)-3-Hydroxybutanoyl-CoA. (S)-3-Hydroxybutanoyl-CoA <=> Crotonoyl-CoA + H2O (R03026, EC 4.2.1.17). Catalysed by enoyl-CoA hydratase: echs1; enoyl-CoA hydratase / 3-hydroxyacyl-CoA dehydrogenase / 3,2-trans-enoyl-CoA isomerase: ehhadh; enoyl-CoA hydratase / long-chain 3-hydroxyacyl-CoA dehydrogenase: hadhab.
(27) (S)-3-Hydroxybutanoyl-CoA <=> Acetoacetyl-CoA. (S)-3-Hydroxybutanoyl-CoA + NAD+ <=> Acetoacetyl-CoA + NADH + H+ (R01975, EC 1.1.1.35). Catalysed by 3-hydroxyacyl-CoA dehydrogenase: hadh; enoyl-CoA hydratase / 3-hydroxyacyl-CoA dehydrogenase / 3,2-trans-enoyl-CoA isomerase: ehhadh.
(28) Acetoacetyl-CoA <=> Acetyl-CoA. 2 Acetyl-CoA <=> CoA + Acetoacetyl-CoA (R00238, EC 2.3.1.16, 2.3.1.9). Catalysed by acetyl-CoA C-acetyltransferase: acat2, acat1; acetyl-CoA acyltransferase 2: acaa2; acetyl-CoA acyltransferase: hadhb; acetyl-CoA acyltransferase 1: acaa1, 129116999.

## Reaction sequence 3
(1) Acyl-CoA + Acetyl-CoA => 3-Oxoacyl-CoA. Acyl-CoA + Acetyl-CoA <=> CoA + 3-Oxoacyl-CoA (R00391, EC 2.3.1.16). Catalysed by acetyl-CoA acyltransferase 2: acaa2; acetyl-CoA acyltransferase: hadhb.
(2) 3-Oxoacyl-CoA => (3S)-3-Hydroxyacyl-CoA. (3S)-3-Hydroxyacyl-CoA + NAD+ <=> 3-Oxoacyl-CoA + NADH + H+ (R01778, EC 1.1.1.211, 1.1.1.35). Catalysed by 3-hydroxyacyl-CoA dehydrogenase: hadh; enoyl-CoA hydratase / long-chain 3-hydroxyacyl-CoA dehydrogenase: hadhab.
(3) (3S)-3-Hydroxyacyl-CoA => trans-2,3-Dehydroacyl-CoA. (3S)-3-Hydroxyacyl-CoA <=> trans-2,3-Dehydroacyl-CoA + H2O (R02685, EC 4.2.1.17). Catalysed by enoyl-CoA hydratase: echs1; enoyl-CoA hydratase / long-chain 3-hydroxyacyl-CoA dehydrogenase: hadhab.
(4) trans-2,3-Dehydroacyl-CoA => Acyl-CoA. Acyl-CoA + NADP+ <=> trans-2,3-Dehydroacyl-CoA + NADPH + H+ (R07162, EC 1.3.1.38). Catalysed by mitochondrial enoyl-[acyl-carrier protein] reductase / trans-2-enoyl-CoA reductase: mecr.
(5) From the substrate of step 1: Butanoyl-CoA + Acetyl-CoA <=> 3-Oxohexanoyl-CoA. Reaction R01177 (acat2, acat1, acaa2, hadhb, acaa1, 129116999), as in step 24 of reaction sequence 2.
(6) 3-Oxohexanoyl-CoA <=> (S)-Hydroxyhexanoyl-CoA. Reaction R04748 (hadh, ehhadh, hadhab), as in step 23 of reaction sequence 2.
(7) (S)-Hydroxyhexanoyl-CoA <=> trans-Hex-2-enoyl-CoA. Reaction R04749 (echs1, ehhadh, hadhab), as in step 22 of reaction sequence 2.
(8) trans-Hex-2-enoyl-CoA <=> Hexanoyl-CoA. trans-Hex-2-enoyl-CoA + NADPH + H+ <=> Hexanoyl-CoA + NADP+ (R06985, EC 1.3.1.38). Catalysed by mitochondrial enoyl-[acyl-carrier protein] reductase / trans-2-enoyl-CoA reductase: mecr.
(9) Hexanoyl-CoA + Acetyl-CoA <=> 3-Oxooctanoyl-CoA. Reaction R04747 (acaa2, hadhb, acaa1, 129116999), as in step 20 of reaction sequence 2.
(10) 3-Oxooctanoyl-CoA <=> (S)-3-Hydroxyoctanoyl-CoA. Reaction R04745 (hadh, ehhadh, hadhab), as in step 19 of reaction sequence 2.
(11) (S)-3-Hydroxyoctanoyl-CoA <=> trans-Oct-2-enoyl-CoA. Reaction R04746 (echs1, ehhadh, hadhab), as in step 18 of reaction sequence 2.
(12) trans-Oct-2-enoyl-CoA <=> Octanoyl-CoA. Octanoyl-CoA + NADP+ <=> trans-Oct-2-enoyl-CoA + NADPH + H+ (R03776, EC 1.3.1.38). Catalysed by mitochondrial enoyl-[acyl-carrier protein] reductase / trans-2-enoyl-CoA reductase: mecr.
(13) Octanoyl-CoA + Acetyl-CoA <=> 3-Oxodecanoyl-CoA. Reaction R03778 (acaa2, hadhb, acaa1, 129116999), as in step 16 of reaction sequence 2.
(14) 3-Oxodecanoyl-CoA <=> (S)-Hydroxydecanoyl-CoA. Reaction R04743 (hadh, ehhadh, hadhab), as in step 15 of reaction sequence 2.
(15) (S)-Hydroxydecanoyl-CoA <=> trans-Dec-2-enoyl-CoA. Reaction R04744 (echs1, ehhadh, hadhab), as in step 14 of reaction sequence 2.
(16) trans-Dec-2-enoyl-CoA <=> Decanoyl-CoA. Decanoyl-CoA + NADP+ <=> trans-Dec-2-enoyl-CoA + NADPH + H+ (R04753, EC 1.3.1.38). Catalysed by mitochondrial enoyl-[acyl-carrier protein] reductase / trans-2-enoyl-CoA reductase: mecr.
(17) Decanoyl-CoA + Acetyl-CoA <=> 3-Oxododecanoyl-CoA. Reaction R04742 (acaa2, hadhb, acaa1, 129116999), as in step 12 of reaction sequence 2.
(18) 3-Oxododecanoyl-CoA <=> (S)-3-Hydroxydodecanoyl-CoA. Reaction R04741 (hadh, ehhadh, hadhab), as in step 11 of reaction sequence 2.
(19) (S)-3-Hydroxydodecanoyl-CoA <=> 2-trans-Dodecenoyl-CoA. Reaction R04170 (echs1, ehhadh, hadhab), as in step 10 of reaction sequence 2.
(20) 2-trans-Dodecenoyl-CoA <=> Lauroyl-CoA. Lauroyl-CoA + NADP+ <=> 2-trans-Dodecenoyl-CoA + NADPH + H+ (R03856, EC 1.3.1.38). Catalysed by mitochondrial enoyl-[acyl-carrier protein] reductase / trans-2-enoyl-CoA reductase: mecr.
(21) Lauroyl-CoA + Acetyl-CoA <=> 3-Oxotetradecanoyl-CoA. Reaction R03858 (acaa2, hadhb, acaa1, 129116999), as in step 8 of reaction sequence 2.
(22) 3-Oxotetradecanoyl-CoA <=> (S)-3-Hydroxytetradecanoyl-CoA. Reaction R04739 (hadh, ehhadh, hadhab), as in step 7 of reaction sequence 2.
(23) (S)-3-Hydroxytetradecanoyl-CoA <=> trans-Tetradec-2-enoyl-CoA. Reaction R04740 (echs1, ehhadh, hadhab), as in step 6 of reaction sequence 2.
(24) trans-Tetradec-2-enoyl-CoA <=> Tetradecanoyl-CoA. Tetradecanoyl-CoA + NADP+ <=> trans-Tetradec-2-enoyl-CoA + NADPH + H+ (R03989, EC 1.3.1.38). Catalysed by mitochondrial enoyl-[acyl-carrier protein] reductase / trans-2-enoyl-CoA reductase: mecr.
(25) Tetradecanoyl-CoA + Acetyl-CoA <=> 3-Oxopalmitoyl-CoA. Reaction R03991 (acaa2, hadhb, acaa1, 129116999), as in step 4 of reaction sequence 2.
(26) 3-Oxopalmitoyl-CoA <=> (S)-3-Hydroxyhexadecanoyl-CoA. Reaction R04737 (hadh, ehhadh, hadhab), as in step 3 of reaction sequence 2.
(27) (S)-3-Hydroxyhexadecanoyl-CoA <=> trans-Hexadec-2-enoyl-CoA. Reaction R04738 (echs1, ehhadh, hadhab), as in step 2 of reaction sequence 2.
(28) trans-Hexadec-2-enoyl-CoA <=> Palmitoyl-CoA. Palmitoyl-CoA + NADP+ <=> trans-Hexadec-2-enoyl-CoA + NADPH + H+ (R01278, EC 1.3.1.38). Catalysed by mitochondrial enoyl-[acyl-carrier protein] reductase / trans-2-enoyl-CoA reductase: mecr.

## Reaction sequence 4
(1) trans,trans-Farnesyl diphosphate <=> Presqualene diphosphate. 2 trans,trans-Farnesyl diphosphate <=> Diphosphate + Presqualene diphosphate (R00702, EC 2.5.1.21). Catalysed by farnesyl-diphosphate farnesyltransferase: fdft1 (129106842).
(2) Presqualene diphosphate <=> Squalene. Presqualene diphosphate + NADPH + H+ <=> Diphosphate + Squalene + NADP+ (R02872, EC 2.5.1.21). Catalysed by farnesyl-diphosphate farnesyltransferase: fdft1.
(3) Squalene <=> (S)-2,3-Epoxysqualene. Squalene + Oxygen + [Reduced NADPH---hemoprotein reductase] <=> (S)-2,3-Epoxysqualene + [Oxidized NADPH---hemoprotein reductase] + H2O (R02874, EC 1.14.14.17). Catalysed by squalene monooxygenase: sqlea (129109862).
(4) (S)-2,3-Epoxysqualene <=> Lanosterol (R03199, EC 5.4.99.7). Catalysed by lanosterol synthase: lss (129104578).
(5) Lanosterol <=> 4,4-Dimethyl-5alpha-cholesta-8,14,24-trien-3beta-ol. Lanosterol + 3 [Reduced NADPH---hemoprotein reductase] + 3 Oxygen <=> 4,4-Dimethyl-5alpha-cholesta-8,14,24-trien-3beta-ol + Formate + 3 [Oxidized NADPH---hemoprotein reductase] + 4 H2O (R05640, EC 1.14.14.154). Catalysed by sterol 14alpha-demethylase: cyp51a1 (129097308).
(6) 4,4-Dimethyl-5alpha-cholesta-8,14,24-trien-3beta-ol <=> 14-Demethyllanosterol. 14-Demethyllanosterol + NADP+ <=> 4,4-Dimethyl-5alpha-cholesta-8,14,24-trien-3beta-ol + NADPH + H+ (R05639, EC 1.3.1.70). Catalysed by Delta14-sterol reductase: tm7sf2 (129113690); Delta14-sterol reductase (lamin-B receptor): lbr (129106958).
(7) 14-Demethyllanosterol <=> 4alpha-Methylzymosterol-4-carboxylate. 14-Demethyllanosterol + 6 Ferrocytochrome b5 + 3 Oxygen + 6 H+ <=> 4alpha-Methylzymosterol-4-carboxylate + 6 Ferricytochrome b5 + 4 H2O (R07509, EC 1.14.18.9). Catalysed by methylsterol monooxygenase: msmo1 (129096156).
(8) 4alpha-Methylzymosterol-4-carboxylate <=> 3-Keto-4-methylzymosterol. 4alpha-Methylzymosterol-4-carboxylate + NADP+ <=> 3-Keto-4-methylzymosterol + NADPH + H+ + CO2 (R07494, EC 1.1.1.170). Catalysed by sterol-4alpha-carboxylate 3-dehydrogenase (decarboxylating): nsdhl (129090328).
(9) 3-Keto-4-methylzymosterol <=> 4alpha-Methylzymosterol. 3-Keto-4-methylzymosterol + NADPH + H+ <=> 4alpha-Methylzymosterol + NADP+ (R07495, EC 1.1.1.270). Catalysed by 17beta-estradiol 17-dehydrogenase / 3beta-hydroxysteroid 3-dehydrogenase: 129088998, hsd17b7 (129095026).
(10) 4alpha-Methylzymosterol <=> 4alpha-Carboxy-5alpha-cholesta-8,24-dien-3beta-ol. 4alpha-Methylzymosterol + 6 Ferrocytochrome b5 + 3 Oxygen + 6 H+ <=> 4alpha-Carboxy-5alpha-cholesta-8,24-dien-3beta-ol + 6 Ferricytochrome b5 + 4 H2O (R12403, EC 1.14.18.9). Catalysed by methylsterol monooxygenase: msmo1.
(11) 4alpha-Carboxy-5alpha-cholesta-8,24-dien-3beta-ol <=> Zymosterone. 4alpha-Carboxy-5alpha-cholesta-8,24-dien-3beta-ol + NADP+ <=> Zymosterone + NADPH + H+ + CO2 (R12404, EC 1.1.1.170). Catalysed by sterol-4alpha-carboxylate 3-dehydrogenase (decarboxylating): nsdhl.
(12) Zymosterone <=> Zymosterol. Zymosterone + NADPH + H+ <=> Zymosterol + NADP+ (R12405, EC 1.1.1.270). Catalysed by 17beta-estradiol 17-dehydrogenase / 3beta-hydroxysteroid 3-dehydrogenase: 129088998, hsd17b7.
(13) Zymosterol <=> 5alpha-Cholest-8-en-3beta-ol. Zymosterol + NADPH + H+ <=> 5alpha-Cholest-8-en-3beta-ol + NADP+ (R07498, EC 1.3.1.72). Catalysed by Delta24-sterol reductase: 129088633, dhcr24 (129094799).
(14) 5alpha-Cholest-8-en-3beta-ol <=> Lathosterol. Lathosterol <=> 5alpha-Cholest-8-en-3beta-ol (R03353, EC 5.3.3.5). Catalysed by cholestenol Delta-isomerase: ebp (129099313).
(15) Lathosterol <=> 7-Dehydrocholesterol. Lathosterol + 2 Ferrocytochrome b5 + Oxygen + 2 H+ <=> 7-Dehydrocholesterol + 2 Ferricytochrome b5 + 2 H2O (R07215, EC 1.14.19.20). Catalysed by Delta7-sterol 5-desaturase: 129108713, sc5d (129113783).
(16) 7-Dehydrocholesterol <=> Cholesterol. Cholesterol + NAD+ <=> 7-Dehydrocholesterol + NADH + H+ (R01451, EC 1.3.1.21). Catalysed by 7-dehydrocholesterol reductase: dhcr7 (129104369). Alternatively: Cholesterol + NADP+ <=> 7-Dehydrocholesterol + NADPH + H+ (R01456, EC 1.3.1.21). Catalysed by 7-dehydrocholesterol reductase: dhcr7.

## Reaction sequence 5
(1) Dolichyl phosphate <=> N-Acetyl-D-glucosaminyldiphosphodolichol. UDP-N-acetyl-alpha-D-glucosamine + Dolichyl phosphate <=> UMP + N-Acetyl-D-glucosaminyldiphosphodolichol (R05969, EC 2.7.8.15). Catalysed by UDP-N-acetylglucosamine--dolichyl-phosphate N-acetylglucosaminephosphotransferase: dpagt1 (129113677).
(2) N-Acetyl-D-glucosaminyldiphosphodolichol <=> N,N'-Chitobiosyldiphosphodolichol. UDP-N-acetyl-D-glucosamine + N-Acetyl-D-glucosaminyldiphosphodolichol <=> UDP + N,N'-Chitobiosyldiphosphodolichol (R05970, EC 2.4.1.141). Catalysed by beta-1,4-N-acetylglucosaminyltransferase: zgc:92907 (129090309), alg13 (129095533); beta-1,4-N-acetylglucosaminyltransferase: alg14 (129110683).
(3) N,N'-Chitobiosyldiphosphodolichol <=> (GlcNAc)2 (Man)1 (PP-Dol)1. GDP-D-mannose + N,N'-Chitobiosyldiphosphodolichol <=> GDP + G00003 (R05972, EC 2.4.1.142). Catalysed by beta-1,4-mannosyltransferase: alg1 (129098173).
(4) (GlcNAc)2 (Man)1 (PP-Dol)1 <=> (GlcNAc)2 (Man)2 (PP-Dol)1. GDP-D-mannose + G00003 <=> GDP + G00004 (R05973, EC 2.4.1.132). Catalysed by alpha-1,3/alpha-1,6-mannosyltransferase: alg2 (129109621).
(5) (GlcNAc)2 (Man)2 (PP-Dol)1 <=> (GlcNAc)2 (Man)3 (PP-Dol)1. GDP-D-mannose + G00004 <=> GDP + G00005 (R06238, EC 2.4.1.257). Catalysed by alpha-1,3/alpha-1,6-mannosyltransferase: alg2.
(6) (GlcNAc)2 (Man)3 (PP-Dol)1 <=> (GlcNAc)2 (Man)4 (PP-Dol)1. G00005 + GDP-D-mannose <=> G10526 + GDP (R06127, EC 2.4.1.131). Catalysed by alpha-1,2-mannosyltransferase: 129104676, alg11 (129111845).
(7) (GlcNAc)2 (Man)4 (PP-Dol)1 <=> (GlcNAc)2 (Man)5 (PP-Dol)1. G10526 + GDP-D-mannose <=> G00006 + GDP (R06128, EC 2.4.1.131). Catalysed by alpha-1,2-mannosyltransferase: 129104676, alg11.
(8) (GlcNAc)2 (Man)5 (PP-Dol)1 <=> (GlcNAc)2 (Man)6 (PP-Dol)1. Dolichyl phosphate D-mannose + G00006 <=> Dolichyl phosphate + G10595 (R06258, EC 2.4.1.258). Catalysed by alpha-1,3-mannosyltransferase: alg3 (129089011).
(9) (GlcNAc)2 (Man)6 (PP-Dol)1 <=> (GlcNAc)2 (Man)7 (PP-Dol)1. Dolichyl phosphate D-mannose + G10595 <=> Dolichyl phosphate + G10596 (R06259, EC 2.4.1.259). Catalysed by alpha-1,2-mannosyltransferase: alg9 (129113420).
(10) (GlcNAc)2 (Man)7 (PP-Dol)1 <=> (GlcNAc)2 (Man)8 (PP-Dol)1. Dolichyl phosphate D-mannose + G10596 <=> Dolichyl phosphate + G10597 (R06260, EC 2.4.1.260). Catalysed by alpha-1,6-mannosyltransferase: alg12 (129112223).
(11) (GlcNAc)2 (Man)8 (PP-Dol)1 <=> (GlcNAc)2 (Man)9 (PP-Dol)1. Dolichyl phosphate D-mannose + G10597 <=> Dolichyl phosphate + G00007 (R06261, EC 2.4.1.261). Catalysed by alpha-1,2-mannosyltransferase: alg9.
(12) From the substrate of step 1: Dolichyl phosphate <=> Dolichyl beta-D-glucosyl phosphate. UDP-glucose + Dolichyl phosphate <=> UDP + Dolichyl beta-D-glucosyl phosphate (R01005, EC 2.4.1.117). Catalysed by dolichyl-phosphate beta-glucosyltransferase: alg5 (129113679).
(13) Dolichyl beta-D-glucosyl phosphate + (GlcNAc)2 (Man)9 (PP-Dol)1 <=> (Glc)1 (GlcNAc)2 (Man)9 (PP-Dol)1. Dolichyl D-glucosyl phosphate + G00007 <=> Dolichyl phosphate + G10598 (R06262, EC 2.4.1.267). Catalysed by alpha-1,3-glucosyltransferase: alg6 (129094571).
(14) (Glc)1 (GlcNAc)2 (Man)9 (PP-Dol)1 <=> (Glc)2 (GlcNAc)2 (Man)9 (PP-Dol)1. Dolichyl D-glucosyl phosphate + G10598 <=> Dolichyl phosphate + G10599 (R06263, EC 2.4.1.265). Catalysed by alpha-1,3-glucosyltransferase: alg8 (129113551).

The pathway described above: Metabolic pathways - Anoplopoma fimbria (sablefish)
KEGG pathway afb01100
Class: Pathway map
